De Novo Triacylglycerol Biosynthesis TG(14:0/24:1(15Z)/20:4(8Z,11Z,14Z,17Z)) (SMP0151218)

Organism: Bos taurus
Category: Metabolite Pathway / Metabolic
Propagated by homology from SMP0016595

Summary
A triglyceride (TG, triacylglycerol, TAG, or triacylglyceride) is an ester derived from glycerol and three fatty acids. Triglycerides are the main constituents of body fat in humans and other animals, as well as vegetable fat. They are also present in the blood to enable the bidirectional transference of adipose fat and blood glucose from the liver, and are a major component of human skin oils. (Wikipedia) De novo biosynthesis of triglycerides is also known as the phosphatidic acid pathway, and it is mainly associated with the liver and adipose tissue. All membrane-localized enzymes are coloured dark green in the image. First, dihydroxyacetone phosphate (or glycerone phosphate) from glycolysis is used by the cytosolic enzyme glycerol-3-phosphate dehydrogenase [NAD(+)] to synthesize sn-glycerol 3-phosphate. Second, the mitochondrial outer membrane enzyme glycerol-3-phosphate acyltransferase esterifies an acyl-group to the sn-1 position of sn-glycerol 3-phosphate to form 1-acyl-sn-glycerol 3-phosphate (lysophosphatidic acid or LPA). The next three steps are localized to the endoplasmic reticulum membrane. The enzyme 1-acyl-sn-glycerol-3-phosphate acyltransferase converts LPA into phosphatidic acid (1,2-diacyl-sn-glycerol 3-phosphate) by esterifying an acyl-group to the sn-2 position of the glycerol backbone. Next, magnesium-dependent phosphatidate phosphatase catalyzes the conversion of phosphatidic acid into diacylglycerol. Last, the enzyme diacylglycerol O-acyltransferase synthesizes triacylglycerol from diacylglycerol and a fatty acyl-CoA.

Reactions among these elements
1. Dihydroxyacetone phosphate + NADH => Glycerol 3-phosphate + NAD; catalyst: Glycerol-3-phosphate dehydrogenase [NAD(+)], cytoplasmic (GPD1)
2. Tetradecanoyl-CoA  + Glycerol 3-phosphate => Coenzyme A + LysoPA(14:0/0:0); catalyst: Glycerol-3-phosphate acyltransferase (GNPAT), glycerol-3-phosphate acyltransferase
3. LysoPA(14:0/0:0) + Nervonoyl-CoA => Coenzyme A + PA(14:0/24:1(15Z)); catalyst: 1-Acyl-sn-glycerol-3-phosphate acyltransferase (AGPAT1)
4. PA(14:0/24:1(15Z)) + Water => DG(14:0/24:1(15Z)/0:0) + Phosphate; catalyst: Phosphatidate phosphatase
5. DG(14:0/24:1(15Z)/0:0) + Eicosatetraenoyl-CoA => TG(14:0/24:1(15Z)/20:4(8Z,11Z,14Z,17Z)) + Coenzyme A; catalyst: Diacylglycerol O-acyltransferase

Proteins
Glycerol-3-phosphate dehydrogenase [NAD(+)], cytoplasmic (GPD1, Q5EA88)

Metabolites
Coenzyme A; DG(14:0/24:1(15Z)/0:0); Dihydroxyacetone phosphate; Eicosatetraenoyl-CoA; Glycerol 3-phosphate; Hydrogen Ion; LysoPA(14:0/0:0); NAD; NADH; Nervonoyl-CoA; PA(14:0/24:1(15Z)); Phosphate; Tetradecanoyl-CoA ; TG(14:0/24:1(15Z)/20:4(8Z,11Z,14Z,17Z)); Water

References
PMID 16305752, PMID 16276094, PMID 11860120, PMID 19393038, PMID 11827942, PMID 12077321